Reactions with no subsystem in an organism or community that the file does not name (part 1 of 3)
Subsystem of S80_minglc_871_04-11-2021 (andreas-wagner-uzh/community-assembly-2022), a genome-scale metabolic model of an organism or community that the file does not name. It holds 750 reactions.

- H2O + dGMP → Phosphate + Deoxyguanosine in the periplasm. ijo1366_ECOLI_1233_NTD8pp, no gene assigned.
- O2 + 4 Fe2+ + 4 H+ → 2 H2O + 4 fe3 in the periplasm. ijo1366_ECOLI_1177_FEROpp, no gene assigned.
- H2O + O2 + peamn → h2o2 + pacald + nh4 in the periplasm. ijo1366_ECOLI_1274_PEAMNOpp, no gene assigned.
- H2O + gln-L → glu-L + nh4 in the periplasm. ijo1366_ECOLI_1251_GLUNpp, no gene assigned.
- H2O + dcmp → Phosphate + dcyt in the periplasm. ijo1366_ECOLI_1232_NTD3pp, no gene assigned.
- H2O + pe180 → 2agpe180 + H+ + ocdca in the periplasm. ijo1366_ECOLI_1308_PLIPA1E180pp, no gene assigned.
- H2O + glyc2p → Phosphate + glyc in the periplasm. ijo1366_ECOLI_1252_G2PPpp, no gene assigned.
- 2 pg140 ⇌ glyc + clpn140 in the periplasm. ijo1366_ECOLI_1169_CLPNS140pp, no gene assigned.
- 2 pg141 ⇌ glyc + clpn141 in the periplasm. ijo1366_ECOLI_1170_CLPNS141pp, no gene assigned.
- 2 pg180 ⇌ glyc + clpn180 in the periplasm. ijo1366_ECOLI_1173_CLPNS180pp, no gene assigned.
- 2 pg120 ⇌ glyc + clpn120 in the periplasm. ijo1366_ECOLI_1168_CLPNS120pp, no gene assigned.
- 2 pg181 ⇌ glyc + clpn181 in the periplasm. ijo1366_ECOLI_1174_CLPNS181pp, no gene assigned.
- 2 pg161 ⇌ glyc + clpn161 in the periplasm. ijo1366_ECOLI_1172_CLPNS161pp, no gene assigned.
- 2 pg160 ⇌ glyc + clpn160 in the periplasm. ijo1366_ECOLI_1171_CLPNS160pp, no gene assigned.
- H2O + clpn160 → H+ + pa160 + pg160 in the periplasm. ijo1366_ECOLI_1222_CLPNH160pp, no gene assigned.
- H2O + pa160 → 12dgr160 + Phosphate in the periplasm. ijo1366_ECOLI_1285_PAPA160pp, no gene assigned.
- H2O + pa160 → 1hdecg3p + H+ + hdca in the periplasm. ijo1366_ECOLI_1286_PLIPA2A160pp, no gene assigned.
- 1hdecg3p + H2O → H+ + glyc3p + hdca in the periplasm. ijo1366_ECOLI_1196_LPLIPAL1A160pp, no gene assigned.
- H2O + pa160 → 2hdecg3p + hdca in the periplasm. ijo1366_ECOLI_1287_PLIPA1A160pp, no gene assigned.
- H2O + pg160 → 1agpg160 + H+ + hdca in the periplasm. ijo1366_ECOLI_1317_PLIPA2G160pp, no gene assigned.
- 1agpg160 + H2O → H+ + hdca + g3pg in the periplasm. ijo1366_ECOLI_1190_LPLIPAL1G160pp, no gene assigned.
- H2O + g3pg → H+ + glyc3p + glyc in the periplasm. ijo1366_ECOLI_1245_GPDDA4pp, no gene assigned.
- H2O + pg160 → 2agpg160 + H+ + hdca in the periplasm. ijo1366_ECOLI_1318_PLIPA1G160pp, no gene assigned.
- 0.000223 2-Demethylmenaquinol 8 [cytosol] + 2.5e-05 [2Fe-2S] iron-sulfur cluster [cytosol] + 0.000248 [4Fe-4S] iron-sulfur cluster [cytosol] + 48.7529 H2O [cytosol] + 54.12 ATP [cytosol] + 0.001787 NAD [cytosol] + 4.5e-05 NADH [cytosol] + 0.000335 NADPH [cytosol] + 0.000112 NADP [cytosol] + 0.000168 CoA [cytosol] + 0.000223 FAD [cytosol] + 0.000223 Pyridoxal phosphate [cytosol] + 0.000223 S-Adenosyl-L-methionine [cytosol] + 0.006388 Fe2+ [cytosol] + 0.000279 Acetyl-CoA [cytosol] + 0.255712 L-Glutamate [cytosol] + 0.000223 Heme [cytosol] + 0.000658 Manganese [cytosol] + 0.595297 Glycine [cytosol] + 0.000324 Zn2+ [cytosol] + 0.499149 L-Alanine [cytosol] + 0.209121 GTP [cytosol] + 0.333448 L-Lysine [cytosol] + 0.234232 L-Aspartate [cytosol] + 0.000223 GSH [cytosol] + 0.004126 Sulfate [cytosol] + 0.28742 L-Arginine [cytosol] + 0.129799 CTP [cytosol] + 0.255712 L-Glutamine [cytosol] + 0.209684 L-Serine [cytosol] + 0.000223 TPP [cytosol] + 0.149336 L-Methionine [cytosol] + 0.140101 UTP [cytosol] + 0.004952 Ca2+ [cytosol] + 0.055234 L-Tryptophan [cytosol] + 0.180021 L-Phenylalanine [cytosol] + 0.133993 L-Tyrosine [cytosol] + 3.1e-05 Malonyl-CoA [cytosol] + 9.8e-05 Succinyl-CoA [cytosol] + 0.088988 L-Cysteine [cytosol] + 0.000223 Tetrahydrofolate [cytosol] + 2e-06 btn [cytosol] + 0.437778 L-Leucine [cytosol] + 0.024805 dATP [cytosol] + 0.03327 Putrescine [cytosol] + 0.092056 L-Histidine [cytosol] + 0.000223 5-10-Methylenetetrahydrofolate [cytosol] + 0.214798 L-Proline [cytosol] + 0.234232 L-Asparagine [cytosol] + 2.4e-05 Co2+ [cytosol] + 0.154187 glycogen [cytosol] + 0.411184 L-Valine [cytosol] + 0.246506 L-Threonine [cytosol] + 0.000223 adocbl [cytosol] + 0.000223 10-Formyltetrahydrofolate [cytosol] + 0.18569 K+ [cytosol] + 0.000223 chor [cytosol] + 0.000223 Riboflavin [cytosol] + 0.025612 dGTP [cytosol] + 0.000307 ni2 [cytosol] + 0.008253 Mg [cytosol] + 0.006744 Spermidine [cytosol] + 0.000223 QH2 [cytosol] + 0.282306 L-Isoleucine [cytosol] + 0.000223 5mthf [cytosol] + 0.025612 dCTP [cytosol] + 0.024805 TTP [cytosol] + 0.004952 cl [cytosol] + 0.000223 Siroheme [cytosol] + 0.012379 NH3 [cytosol] + 5.5e-05 udcpdp [cytosol] + 0.000223 Menaquinol [cytosol] + 7e-06 Molybdate [cytosol] + 0.000116 Bis-molybdopterin guanine dinucleotide [cytosol] + 0.002944 clpn160 [periplasm] + 0.00229 clpn161 [periplasm] + 0.00118 clpn181 [periplasm] + 0.008151 colipa [extracellular space] + 0.000674 cu2 [cytosol] + 0.000223 Enterochelin [cytosol] + 0.007428 fe3 [cytosol] + 0.000223 Heme O C49H56FeN4O5 [cytosol] + 3e-06 Lipoate (protein bound) [cytosol] + 7e-06 Molybdopterin cytosine dinucleotide [cytosol] + 7e-06 Molybdopterin guanine dinucleotide [cytosol] + 0.001345 murein3p3p [periplasm] + 0.000605 murein3px4p [periplasm] + 0.005381 murein4p4p [periplasm] + 0.005448 murein4px4p [periplasm] + 0.000673 murein4px4px4p [periplasm] + 0.012366 Phosphatidylethanolamine (dihexadecanoyl, n-C16:0) [cytosol] + 0.031798 pe160 [periplasm] + 0.009618 Phosphatidylethanolamine (dihexadec-9enoyl, n-C16:1) [cytosol] + 0.024732 pe161 [periplasm] + 0.004957 Phosphatidylethanolamine (dioctadec-11-enoyl, n-C18:1) [cytosol] + 0.012747 pe181 [periplasm] + 0.005707 Phosphatidylglycerol (dihexadecanoyl, n-C16:0) [cytosol] + 0.004892 pg160 [periplasm] + 0.004439 Phosphatidylglycerol (dihexadec-9-enoyl, n-C16:1) [cytosol] + 0.003805 pg161 [periplasm] + 0.002288 Phosphatidylglycerol (dioctadec-11-enoyl, n-C18:1) [cytosol] + 0.001961 pg181 [periplasm] → 53.95 ADP [cytosol] + 53.9459 Phosphate [cytosol] + 0.749831 PPi [cytosol] + 53.95 H+ [cytosol]. E. coli biomass objective function (iJO1366) - WT - with 53.95 GAM estimate, no gene assigned.
- H2O + clpn161 → H+ + pa161 + pg161 in the periplasm. ijo1366_ECOLI_1223_CLPNH161pp, no gene assigned.
- H2O + pa161 → 12dgr161 + Phosphate in the periplasm. ijo1366_ECOLI_1288_PAPA161pp, no gene assigned.
- H2O + pa161 → 2hdec9eg3p + hdcea in the periplasm. ijo1366_ECOLI_1290_PLIPA1A161pp, no gene assigned.
- H2O + pa161 → 1hdec9eg3p + H+ + hdcea in the periplasm. ijo1366_ECOLI_1289_PLIPA2A161pp, no gene assigned.
- 1hdec9eg3p + H2O → H+ + glyc3p + hdcea in the periplasm. ijo1366_ECOLI_1195_LPLIPAL1A161pp, no gene assigned.
- H2O + pg161 → 2agpg161 + H+ + hdcea in the periplasm. ijo1366_ECOLI_1320_PLIPA1G161pp, no gene assigned.
- H2O + pg161 → 1agpg161 + H+ + hdcea in the periplasm. ijo1366_ECOLI_1319_PLIPA2G161pp, no gene assigned.
- 1agpg161 + H2O → H+ + g3pg + hdcea in the periplasm. ijo1366_ECOLI_1191_LPLIPAL1G161pp, no gene assigned.
- H2O + clpn181 → H+ + pa181 + pg181 in the periplasm. ijo1366_ECOLI_1225_CLPNH181pp, no gene assigned.
- H2O + pa181 → 12dgr181 + Phosphate in the periplasm. ijo1366_ECOLI_1294_PAPA181pp, no gene assigned.
- H2O + pa181 → 1odec11eg3p + H+ + ocdcea in the periplasm. ijo1366_ECOLI_1295_PLIPA2A181pp, no gene assigned.
- 1odec11eg3p + H2O → H+ + glyc3p + ocdcea in the periplasm. ijo1366_ECOLI_1197_LPLIPAL1A181pp, no gene assigned.
- H2O + pa181 → 2odec11eg3p + ocdcea in the periplasm. ijo1366_ECOLI_1296_PLIPA1A181pp, no gene assigned.
- H2O + pg181 → 2agpg181 + H+ + ocdcea in the periplasm. ijo1366_ECOLI_1324_PLIPA1G181pp, no gene assigned.
- H2O + pg181 → 1agpg181 + H+ + ocdcea in the periplasm. ijo1366_ECOLI_1323_PLIPA2G181pp, no gene assigned.
- 1agpg181 + H2O → H+ + g3pg + ocdcea in the periplasm. ijo1366_ECOLI_1193_LPLIPAL1G181pp, no gene assigned.
- H2O + clpn120 → H+ + pa120 + pg120 in the periplasm. ijo1366_ECOLI_1219_CLPNH120pp, no gene assigned.
- H2O + pa120 → 1ddecg3p + H+ + ddca in the periplasm. ijo1366_ECOLI_1277_PLIPA2A120pp, no gene assigned.
- 1ddecg3p + H2O → H+ + glyc3p + ddca in the periplasm. ijo1366_ECOLI_1194_LPLIPAL1A120pp, no gene assigned.
- H2O + pa120 → 2ddecg3p + ddca in the periplasm. ijo1366_ECOLI_1278_PLIPA1A120pp, no gene assigned.
- H2O + pa120 → 12dgr120 + Phosphate in the periplasm. ijo1366_ECOLI_1276_PAPA120pp, no gene assigned.
- H2O + pg120 → 1agpg120 + H+ + ddca in the periplasm. ijo1366_ECOLI_1311_PLIPA2G120pp, no gene assigned.
- 1agpg120 + H2O → H+ + ddca + g3pg in the periplasm. ijo1366_ECOLI_1187_LPLIPAL1G120pp, no gene assigned.
- H2O + pg120 → 2agpg120 + H+ + ddca in the periplasm. ijo1366_ECOLI_1312_PLIPA1G120pp, no gene assigned.
- H2O + clpn180 → H+ + pa180 + pg180 in the periplasm. ijo1366_ECOLI_1224_CLPNH180pp, no gene assigned.
- H2O + pa180 → 1odecg3p + H+ + ocdca in the periplasm. ijo1366_ECOLI_1292_PLIPA2A180pp, no gene assigned.
- 1odecg3p + H2O → H+ + glyc3p + ocdca in the periplasm. ijo1366_ECOLI_1198_LPLIPAL1A180pp, no gene assigned.
- H2O + pa180 → 2odecg3p + ocdca in the periplasm. ijo1366_ECOLI_1293_PLIPA1A180pp, no gene assigned.
- H2O + pa180 → 12dgr180 + Phosphate in the periplasm. ijo1366_ECOLI_1291_PAPA180pp, no gene assigned.
- H2O + pg180 → 2agpg180 + H+ + ocdca in the periplasm. ijo1366_ECOLI_1322_PLIPA1G180pp, no gene assigned.
- H2O + pg180 → 1agpg180 + H+ + ocdca in the periplasm. ijo1366_ECOLI_1321_PLIPA2G180pp, no gene assigned.
- 1agpg180 + H2O → H+ + ocdca + g3pg in the periplasm. ijo1366_ECOLI_1192_LPLIPAL1G180pp, no gene assigned.
- H2O + clpn141 → H+ + pa141 + pg141 in the periplasm. ijo1366_ECOLI_1221_CLPNH141pp, no gene assigned.
- H2O + pa141 → 12dgr141 + Phosphate in the periplasm. ijo1366_ECOLI_1282_PAPA141pp, no gene assigned.
- H2O + pa141 → 1tdec7eg3p + H+ + ttdcea in the periplasm. ijo1366_ECOLI_1283_PLIPA2A141pp, no gene assigned.
- 1tdec7eg3p + H2O → H+ + glyc3p + ttdcea in the periplasm. ijo1366_ECOLI_1199_LPLIPAL1A141pp, no gene assigned.
- H2O + pa141 → 2tdec7eg3p + ttdcea in the periplasm. ijo1366_ECOLI_1284_PLIPA1A141pp, no gene assigned.
- H2O + pg141 → 2agpg141 + H+ + ttdcea in the periplasm. ijo1366_ECOLI_1316_PLIPA1G141pp, no gene assigned.
- H2O + pg141 → 1agpg141 + H+ + ttdcea in the periplasm. ijo1366_ECOLI_1315_PLIPA2G141pp, no gene assigned.
- 1agpg141 + H2O → H+ + g3pg + ttdcea in the periplasm. ijo1366_ECOLI_1189_LPLIPAL1G141pp, no gene assigned.
- H2O + clpn140 → H+ + pa140 + pg140 in the periplasm. ijo1366_ECOLI_1220_CLPNH140pp, no gene assigned.
- H2O + pa140 → 12dgr140 + Phosphate in the periplasm. ijo1366_ECOLI_1279_PAPA140pp, no gene assigned.
- H2O + pa140 → 2tdecg3p + ttdca in the periplasm. ijo1366_ECOLI_1281_PLIPA1A140pp, no gene assigned.
- H2O + pa140 → 1tdecg3p + H+ + ttdca in the periplasm. ijo1366_ECOLI_1280_PLIPA2A140pp, no gene assigned.
- 1tdecg3p + H2O → H+ + glyc3p + ttdca in the periplasm. ijo1366_ECOLI_1200_LPLIPAL1A140pp, no gene assigned.
- H2O + pg140 → 1agpg140 + H+ + ttdca in the periplasm. ijo1366_ECOLI_1313_PLIPA2G140pp, no gene assigned.
- 1agpg140 + H2O → H+ + g3pg + ttdca in the periplasm. ijo1366_ECOLI_1188_LPLIPAL1G140pp, no gene assigned.
- H2O + pg140 → 2agpg140 + H+ + ttdca in the periplasm. ijo1366_ECOLI_1314_PLIPA1G140pp, no gene assigned.
- H2O + O2 + tym → h2o2 + nh4 + 4hoxpacd in the periplasm. ijo1366_ECOLI_1275_TYROXDApp, no gene assigned.
- H2O + pe180 → 1agpe180 + H+ + ocdca in the periplasm. ijo1366_ECOLI_1307_PLIPA2E180pp, no gene assigned.
- 1agpe180 + H2O → H+ + Glycerophosphoethanolamine + ocdca in the periplasm. ijo1366_ECOLI_1185_LPLIPAL1E180pp, no gene assigned.
- H2O + Glycerophosphoethanolamine → H+ + glyc3p + etha in the periplasm. ijo1366_ECOLI_1244_GPDDA2pp, no gene assigned.
- arg-L + H+ → co2 + agm in the periplasm. ijo1366_ECOLI_1217_ARGDCpp, no gene assigned.
- H2O + pe140 → 1agpe140 + H+ + ttdca in the periplasm. ijo1366_ECOLI_1299_PLIPA2E140pp, no gene assigned.
- 1agpe140 + H2O → H+ + Glycerophosphoethanolamine + ttdca in the periplasm. ijo1366_ECOLI_1181_LPLIPAL1E140pp, no gene assigned.
- H2O + r5p → Phosphate + rib-D in the periplasm. ijo1366_ECOLI_1334_R5PPpp, no gene assigned.
- H2O + gtp → Phosphate + gdp + H+ in the periplasm. ijo1366_ECOLI_1255_NTP3pp, no gene assigned.
- h + hdca + lipa → h2o + halipa in the extracellular space. ijo1366_ECOLI_2083_LIPAHTex, no gene assigned.
- murein5p5p → ala-D + murein5px4p in the periplasm. ijo1366_ECOLI_1353_MCTP1App, no gene assigned.
- H2O [cytosol] + ATP [cytosol] + NAD [cytosol] + NADP [cytosol] + CoA [cytosol] + FAD [cytosol] + Pyridoxal phosphate [cytosol] + S-Adenosyl-L-methionine [cytosol] + Fe2+ [cytosol] + L-Glutamate [cytosol] + Heme [cytosol] + Manganese [cytosol] + Glycine [cytosol] + Zn2+ [cytosol] + L-Alanine [cytosol] + GTP [cytosol] + L-Lysine [cytosol] + L-Aspartate [cytosol] + Sulfate [cytosol] + L-Arginine [cytosol] + CTP [cytosol] + L-Glutamine [cytosol] + L-Serine [cytosol] + TPP [cytosol] + L-Methionine [cytosol] + UTP [cytosol] + Ca2+ [cytosol] + L-Tryptophan [cytosol] + L-Phenylalanine [cytosol] + L-Tyrosine [cytosol] + L-Cysteine [cytosol] + Tetrahydrofolate [cytosol] + C00115 [cytosol] + L-Leucine [cytosol] + dATP [cytosol] + L-Histidine [cytosol] + 5-10-Methylenetetrahydrofolate [cytosol] + L-Proline [cytosol] + L-Asparagine [cytosol] + Co2+ [cytosol] + L-Valine [cytosol] + L-Threonine [cytosol] + 10-Formyltetrahydrofolate [cytosol] + K+ [cytosol] + Riboflavin [cytosol] + dGTP [cytosol] + Mg [cytosol] + L-Isoleucine [cytosol] + dCTP [cytosol] + TTP [cytosol] + Siroheme [cytosol] + NH3 [cytosol] + C03543 [cytosol] + 2-Octaprenyl-6-hydroxyphenol [cytosol] + kdo2-lipid iva [extracellular space] + Molybdate [cytosol] + cu2 [cytosol] + fe3 [cytosol] + murein5px4p [periplasm] + Phosphatidylethanolamine (dihexadecanoyl, n-C16:0) [cytosol] + pe160 [periplasm] + Phosphatidylethanolamine (dihexadec-9enoyl, n-C16:1) [cytosol] + pe161 [periplasm] → ADP [cytosol] + Phosphate [cytosol] + PPi [cytosol] + H+ [cytosol]. ECOLI_1_Biomass, no gene assigned.
- H2O + murein5px4p → alaala + murein3px4p in the periplasm. ijo1366_ECOLI_1271_MLDCP1App, no gene assigned.
- H2O + murein3px4p → murein4p3p in the periplasm. ijo1366_ECOLI_1259_MDDEP2pp, no gene assigned.
- murein4p3p → anhgm3p + anhgm4p in the periplasm. ijo1366_ECOLI_1350_MLTGY2pp, no gene assigned.
- H2O + anhgm3p → LalaDgluMdap + anhgm in the periplasm. ijo1366_ECOLI_1214_AGM3PApp, no gene assigned.
- H2O + anhgm4p → LalaDgluMdapDala + anhgm in the periplasm. ijo1366_ECOLI_1216_AGM4PApp, no gene assigned.
- H2O + LalaDgluMdapDala → ala-D + LalaDgluMdap in the periplasm. ijo1366_ECOLI_1346_4PCPpp, no gene assigned.
- H2O + anhgm4p → ala-D + anhgm3p in the periplasm. ijo1366_ECOLI_1215_AGM4PCPpp, no gene assigned.
- H2O + murein4p3p → ala-D + murein3p3p in the periplasm. ijo1366_ECOLI_1260_MLDCP2Bpp, no gene assigned.
- murein3p3p → 2 anhgm3p in the periplasm. ijo1366_ECOLI_1349_MLTGY3pp, no gene assigned.
- H2O + murein5px4p → murein5p4p in the periplasm. ijo1366_ECOLI_1272_MDDEP3pp, no gene assigned.
- H2O + murein5p4p → ala-D + murein4p4p in the periplasm. ijo1366_ECOLI_1265_MDDCP4pp, no gene assigned.
- murein4p4p → 2 anhgm4p in the periplasm. ijo1366_ECOLI_1351_MLTGY1pp, no gene assigned.
- H2O + murein4p4p → ala-D + murein4p3p in the periplasm. ijo1366_ECOLI_1261_MLDCP1Bpp, no gene assigned.
- H2O + murein5px4p → ala-D + murein4px4p in the periplasm. ijo1366_ECOLI_1270_MDDCP1pp, no gene assigned.
- H2O + murein4px4p → murein4p4p in the periplasm. ijo1366_ECOLI_1262_MDDEP1pp, no gene assigned.
- 2.6e-05 [2Fe-2S] iron-sulfur cluster [cytosol] + 0.00026 [4Fe-4S] iron-sulfur cluster [cytosol] + 48.6015 H2O [cytosol] + 54.1248 ATP [cytosol] + 0.001831 NAD [cytosol] + 0.000447 NADP [cytosol] + 0.000576 CoA [cytosol] + 0.000223 FAD [cytosol] + 0.000223 Pyridoxal phosphate [cytosol] + 0.000223 S-Adenosyl-L-methionine [cytosol] + 0.006715 Fe2+ [cytosol] + 0.26316 L-Glutamate [cytosol] + 0.000223 Heme [cytosol] + 0.000691 Manganese [cytosol] + 0.612638 Glycine [cytosol] + 0.000341 Zn2+ [cytosol] + 0.513689 L-Alanine [cytosol] + 0.215096 GTP [cytosol] + 0.343161 L-Lysine [cytosol] + 0.241055 L-Aspartate [cytosol] + 0.004338 Sulfate [cytosol] + 0.295792 L-Arginine [cytosol] + 0.133508 CTP [cytosol] + 0.26316 L-Glutamine [cytosol] + 0.215792 L-Serine [cytosol] + 0.000223 TPP [cytosol] + 0.153686 L-Methionine [cytosol] + 0.144104 UTP [cytosol] + 0.005205 Ca2+ [cytosol] + 0.056843 L-Tryptophan [cytosol] + 0.185265 L-Phenylalanine [cytosol] + 0.137896 L-Tyrosine [cytosol] + 0.09158 L-Cysteine [cytosol] + 0.000223 Tetrahydrofolate [cytosol] + 2e-06 btn [cytosol] + 0.450531 L-Leucine [cytosol] + 0.026166 dATP [cytosol] + 0.094738 L-Histidine [cytosol] + 0.000223 5-10-Methylenetetrahydrofolate [cytosol] + 0.221055 L-Proline [cytosol] + 0.241055 L-Asparagine [cytosol] + 2.5e-05 Co2+ [cytosol] + 0.423162 L-Valine [cytosol] + 0.253687 L-Threonine [cytosol] + 0.000223 10-Formyltetrahydrofolate [cytosol] + 0.195193 K+ [cytosol] + 0.000223 Riboflavin [cytosol] + 0.027017 dGTP [cytosol] + 0.000323 ni2 [cytosol] + 0.008675 Mg [cytosol] + 0.290529 L-Isoleucine [cytosol] + 0.027017 dCTP [cytosol] + 0.026166 TTP [cytosol] + 0.005205 cl [cytosol] + 0.000223 Siroheme [cytosol] + 0.013013 NH3 [cytosol] + 5.5e-05 udcpdp [cytosol] + 0.000223 2-Octaprenyl-6-hydroxyphenol [cytosol] + 0.019456 kdo2-lipid iva [extracellular space] + 7e-06 Molybdate [cytosol] + 0.000122 Bis-molybdopterin guanine dinucleotide [cytosol] + 0.000709 cu2 [cytosol] + 0.007808 fe3 [cytosol] + 0.013894 murein5px4p [periplasm] + 0.017868 Phosphatidylethanolamine (dihexadecanoyl, n-C16:0) [cytosol] + 0.045946 pe160 [periplasm] + 0.054154 Phosphatidylethanolamine (dihexadec-9enoyl, n-C16:1) [cytosol] + 0.02106 pe161 [periplasm] → 53.95 ADP [cytosol] + 53.9457 Phosphate [cytosol] + 0.773903 PPi [cytosol] + 53.95 H+ [cytosol]. E. coli biomass objective function (iJO1366) - core - with 53.95 GAM estimate, no gene assigned.
- H2O + dump → Phosphate + duri in the periplasm. ijo1366_ECOLI_1239_NTD1pp, no gene assigned.
- 14glucan → malthx in the periplasm. ijo1366_ECOLI_1179_AAMYLpp, no gene assigned.
- H2O + pe120 → 2agpe120 + H+ + ddca in the periplasm. ijo1366_ECOLI_1298_PLIPA1E120pp, no gene assigned.
- fe3 + fe3hox-un → fe3hox in the extracellular space. ECOLI_2080_FE3HOXexs, no gene assigned.
- H2O + 23cgmp → H+ + 3gmp in the periplasm. ijo1366_ECOLI_1203_23PDE9pp, no gene assigned.
- H2O + 3gmp → Phosphate + gsn in the periplasm. ijo1366_ECOLI_1207_3NTD9pp, no gene assigned.
- H2O + tyrp → Phosphate + tyr-L in the periplasm. ijo1366_ECOLI_1337_TYRPpp, no gene assigned.
- H2O + g3pi → H+ + glyc3p + inost in the periplasm. ijo1366_ECOLI_1246_GPDDA5pp, no gene assigned.
- H2O + asn-L → asp-L + nh4 in the periplasm. ijo1366_ECOLI_1218_ASNNpp, no gene assigned.
- H2O + O2 + dopa → h2o2 + nh4 + 34dhpac in the periplasm. ijo1366_ECOLI_1235_42A12BOOXpp, no gene assigned.
- H2O + gmp → Phosphate + gsn in the periplasm. ijo1366_ECOLI_1253_NTD9pp, no gene assigned.
- H2O + 23ccmp → H+ + 3cmp in the periplasm. ijo1366_ECOLI_1202_23PDE4pp, no gene assigned.
- H2O + 3cmp → Phosphate + cytd in the periplasm. ijo1366_ECOLI_1206_3NTD4pp, no gene assigned.
- H2O + amp → Phosphate + adn in the periplasm. ijo1366_ECOLI_1213_NTD7pp, no gene assigned.
- cpgn-un + fe3 → cpgn in the extracellular space. ijo1366_ECOLI_2078_CPGNexs, no gene assigned.
- H2O + pe160 → 1agpe160 + H+ + hdca in the periplasm. ijo1366_ECOLI_1303_PLIPA2E160pp, no gene assigned.
- 1agpe160 + H2O → H+ + hdca + Glycerophosphoethanolamine in the periplasm. ijo1366_ECOLI_1183_LPLIPAL1E160pp, no gene assigned.
- H2O + udpacgal → 2 H+ + ump + acgal1p in the periplasm. ijo1366_ECOLI_1340_UACGALPpp, no gene assigned.
- H2O + ump → Phosphate + uri in the periplasm. ijo1366_ECOLI_1344_NTD2pp, no gene assigned.
- H2O + acgal1p → Phosphate + acgal in the periplasm. ijo1366_ECOLI_1209_ACGAL1PPpp, no gene assigned.
- H2O + murein5p5p → alaala + murein5p3p in the periplasm. ijo1366_ECOLI_1267_MLDCP2App, no gene assigned.
- H2O + murein5p3p → ala-D + murein4p3p in the periplasm. ijo1366_ECOLI_1264_MDDCP5pp, no gene assigned.
- lipa + pe181 → 12dgr181 + enlipa in the periplasm. ijo1366_ECOLI_1348_PETNT181pp, no gene assigned.
- H2O + 23cump → H+ + 3ump in the periplasm. ijo1366_ECOLI_1204_23PDE2pp, no gene assigned.
- H2O + 3ump → Phosphate + uri in the periplasm. ijo1366_ECOLI_1208_3NTD2pp, no gene assigned.
- H2O + gthrd → glu-L + cgly in the periplasm. ijo1366_ECOLI_1254_GTHRDHpp, no gene assigned.
- O2 + 4 H+ + 4 cu → 2 H2O + 4 cu2 in the periplasm. ijo1366_ECOLI_1176_CU1Opp, no gene assigned.
- H2O + murein5p5p → ala-D + murein5p4p in the periplasm. ijo1366_ECOLI_1266_MDDCP3pp, no gene assigned.
- H2O + thrp → Phosphate + thr-L in the periplasm. ijo1366_ECOLI_1335_PTHRpp, no gene assigned.
- H2O + dimp → Phosphate + din in the periplasm. ijo1366_ECOLI_1234_NTD12pp, no gene assigned.
- H2O + g3ps → ser-L + H+ + glyc3p in the periplasm. ijo1366_ECOLI_1247_GPDDA3pp, no gene assigned.
- enter + fe3 → feenter in the extracellular space. ijo1366_ECOLI_2079_FEENTERexs, no gene assigned.
- murein5p5p5p → 2 ala-D + murein5px4px4p in the periplasm. ijo1366_ECOLI_1355_MCTP2App, no gene assigned.
- H2O + murein5px4px4p → ala-D + murein4px4px4p in the periplasm. ijo1366_ECOLI_1273_MDDCP2pp, no gene assigned.
- H2O + murein4px4px4p → murein4px4p4p in the periplasm. ijo1366_ECOLI_1263_MDDEP4pp, no gene assigned.
- murein4px4p4p → anhgm4p + murein4px4p in the periplasm. ijo1366_ECOLI_1352_MLTGY4pp, no gene assigned.
- H2O + pe161 → 2agpe161 + H+ + hdcea in the periplasm. ijo1366_ECOLI_1306_PLIPA1E161pp, no gene assigned.
- H2O + cmp → Phosphate + cytd in the periplasm. ijo1366_ECOLI_1226_NTD4pp, no gene assigned.
- H2O + pe181 → 2agpe181 + H+ + ocdcea in the periplasm. ijo1366_ECOLI_1310_PLIPA1E181pp, no gene assigned.
- H2O + pe161 → 1agpe161 + H+ + hdcea in the periplasm. ijo1366_ECOLI_1305_PLIPA2E161pp, no gene assigned.
- 1agpe161 + H2O → H+ + Glycerophosphoethanolamine + hdcea in the periplasm. ijo1366_ECOLI_1184_LPLIPAL1E161pp, no gene assigned.
- 6 H2O + minohp → 6 Phosphate + inost in the periplasm. ijo1366_ECOLI_1178_PHYTSpp, no gene assigned.
- H2O + LACT → glc-D + gal in the periplasm. ijo1366_ECOLI_1257_LACZpp, no gene assigned.
- colipa + uLa4n → udcpp + acolipa in the periplasm. ijo1366_ECOLI_1229_LA4NTpp, no gene assigned.
- H2O + g3pc → H+ + glyc3p + chol in the periplasm. ijo1366_ECOLI_1243_GPDDA1pp, no gene assigned.
- H2O + udpgal → 2 H+ + ump + gal1p in the periplasm. ijo1366_ECOLI_1342_UDPGALPpp, no gene assigned.
- H2O + gal1p → Phosphate + gal in the periplasm. ijo1366_ECOLI_1249_GAL1PPpp, no gene assigned.
- H2O + pgp180 → Phosphate + pg180 in the periplasm. ijo1366_ECOLI_1330_PGPP180pp, no gene assigned.
- H2O + pe120 → 1agpe120 + H+ + ddca in the periplasm. ijo1366_ECOLI_1297_PLIPA2E120pp, no gene assigned.
- 1agpe120 + H2O → H+ + Glycerophosphoethanolamine + ddca in the periplasm. ijo1366_ECOLI_1180_LPLIPAL1E120pp, no gene assigned.
- gal-bD → gal in the periplasm. ijo1366_ECOLI_1248_GALM2pp, no gene assigned.
- H2O + pe140 → 2agpe140 + H+ + ttdca in the periplasm. ijo1366_ECOLI_1300_PLIPA1E140pp, no gene assigned.
- H2O + udpg → 2 H+ + g1p + ump in the periplasm. ijo1366_ECOLI_1341_UDPGPpp, no gene assigned.
- H2O + g1p → Phosphate + glc-D in the periplasm. ijo1366_ECOLI_1242_G1PPpp, no gene assigned.
- H2O + udpglcur → 2 H+ + ump + glcur1p in the periplasm. ijo1366_ECOLI_1343_UGLCURPpp, no gene assigned.
- H2O + glcur1p → Phosphate + glcur in the periplasm. ijo1366_ECOLI_1250_GUR1PPpp, no gene assigned.
- H2O + pe141 → 1agpe141 + H+ + ttdcea in the periplasm. ijo1366_ECOLI_1301_PLIPA2E141pp, no gene assigned.
- 1agpe141 + H2O → H+ + Glycerophosphoethanolamine + ttdcea in the periplasm. ijo1366_ECOLI_1182_LPLIPAL1E141pp, no gene assigned.
- h + hdca + colipa → h2o + hacolipa in the extracellular space. ijo1366_ECOLI_2077_LIPAHT2ex, no gene assigned.
- H2O + dAMP → Phosphate + dad-2 in the periplasm. ijo1366_ECOLI_1231_NTD6pp, no gene assigned.
- murein5p5p → alaala + murein5px3p in the periplasm. ijo1366_ECOLI_1354_MCTP1Bpp, no gene assigned.
- H2O + murein5px3p → alaala + murein3px3p in the periplasm. ijo1366_ECOLI_1268_MLDCP3App, no gene assigned.
- H2O + murein3px3p → murein3p3p in the periplasm. ijo1366_ECOLI_1258_MLDEP1pp, no gene assigned.
- H2O + murein5px3p → murein5p3p in the periplasm. ijo1366_ECOLI_1269_MLDEP2pp, no gene assigned.
- fe3 + fecrm-un → fecrm in the extracellular space. ECOLI_2081_FECRMexs, no gene assigned.
- H2O + pgp181 → Phosphate + pg181 in the periplasm. ijo1366_ECOLI_1331_PGPP181pp, no gene assigned.
- H2O + dtmp → Phosphate + thymd in the periplasm. ijo1366_ECOLI_1238_NTD5pp, no gene assigned.
- 2 unagamuf → H+ + C03543 + eca2und in the periplasm. ECOLI_1175_ECAP1pp, no gene assigned.
- H2O + C03543 → Phosphate + H+ + udcpp in the periplasm. ECOLI_1339_UDCPDPpp, no gene assigned.
- eca2und + unagamuf → H+ + C03543 + eca3und in the periplasm. ECOLI_1240_ECAP2pp, no gene assigned.
- eca3und + unagamuf → H+ + C03543 + eca4und in the periplasm. ECOLI_1241_ECAP3pp, no gene assigned.
- colipa + eca4und → H+ + C03543 + eca4colipa in the periplasm. ECOLI_1227_ECA4OALpp, no gene assigned.
- colipa + eca4und → H+ + eca4colipa + Undecaprenyl diphosphate; C04574 in the periplasm. Enterobacterial common antigen (x4) O-antigen ligase (periplasm), no gene assigned.
- colipa + Undecaprenyl diphosphate; C04574 → udcpp + Core oligosaccharide lipid A diphosphate in the periplasm. Lipid A core kinase (periplasm), no gene assigned.
- H2O + Undecaprenyl diphosphate; C04574 → Phosphate + H+ + udcpp in the periplasm. Undecaprenyl-diphosphatase (periplasm), no gene assigned.
- eca3und + unagamuf → H+ + eca4und + Undecaprenyl diphosphate; C04574 in the periplasm. Enterobacterial common antigen polymerase (periplasm), no gene assigned.
- eca2und + unagamuf → H+ + eca3und + Undecaprenyl diphosphate; C04574 in the periplasm. Enterobacterial common antigen polymerase (periplasm), no gene assigned.
- H2O + pgp120 → Phosphate + pg120 in the periplasm. ijo1366_ECOLI_1325_PGPP120pp, no gene assigned.
- H2O + pe181 → 1agpe181 + H+ + ocdcea in the periplasm. ijo1366_ECOLI_1309_PLIPA2E181pp, no gene assigned.
- 1agpe181 + H2O → H+ + Glycerophosphoethanolamine + ocdcea in the periplasm. ijo1366_ECOLI_1186_LPLIPAL1E181pp, no gene assigned.
- H2O + pe141 → 2agpe141 + H+ + ttdcea in the periplasm. ijo1366_ECOLI_1302_PLIPA1E141pp, no gene assigned.
- H2O + uacgam → 2 H+ + ump + acgam1p in the periplasm. ijo1366_ECOLI_1338_UACGAMPpp, no gene assigned.
- H2O + acgam1p → Phosphate + acgam in the periplasm. ijo1366_ECOLI_1210_ACGAM1PPpp, no gene assigned.
- H2O + tre → 2 glc-D in the periplasm. ijo1366_ECOLI_1336_TREHpp, no gene assigned.
- H2O + pgp161 → Phosphate + pg161 in the periplasm. ijo1366_ECOLI_1329_PGPP161pp, no gene assigned.
- H2O + 23camp → H+ + 3amp in the periplasm. ijo1366_ECOLI_1201_23PDE7pp, no gene assigned.
- H2O + 3amp → Phosphate + adn in the periplasm. ijo1366_ECOLI_1205_3NTD7pp, no gene assigned.
- H2O + imp → Phosphate + ins in the periplasm. ijo1366_ECOLI_1256_NTD11pp, no gene assigned.
- H2O + pgp140 → Phosphate + pg140 in the periplasm. ijo1366_ECOLI_1326_PGPP140pp, no gene assigned.
- H2O + pgp160 → Phosphate + pg160 in the periplasm. ijo1366_ECOLI_1328_PGPP160pp, no gene assigned.
- H2O + ppt → Phosphate + h2 in the periplasm. ijo1366_ECOLI_1332_PPTHpp, no gene assigned.
- arbtn + fe3 → arbtn in the extracellular space. ECOLI_2076_ARBTNexs, no gene assigned.
- H2O + pser-L → Phosphate + ser-L in the periplasm. ijo1366_ECOLI_1333_PSP_Lpp, no gene assigned.
- H2O + pe160 → 2agpe160 + H+ + hdca in the periplasm. ijo1366_ECOLI_1304_PLIPA1E160pp, no gene assigned.
- tsul + cyan → H+ + so3 + tcynt in the periplasm. ijo1366_ECOLI_1230_CYANSTpp, no gene assigned.
- H2O + pgp141 → Phosphate + pg141 in the periplasm. ijo1366_ECOLI_1327_PGPP141pp, no gene assigned.
- lipa + pe161 → 12dgr161 + enlipa in the periplasm. ijo1366_ECOLI_1347_PETNT161pp, no gene assigned.
- fe3 + feoxam-un → feoxam in the extracellular space. ECOLI_2082_FEOXAMexs, no gene assigned.
- H2O + xmp → Phosphate + xtsn in the periplasm. ijo1366_ECOLI_1345_NTD10pp, no gene assigned.
- arbtn + fe3 → Aerobactin in the extracellular space. Aerobactin Fe-loading reaction (spontaneous), no gene assigned.
- 2 unagamuf → H+ + eca2und + Undecaprenyl diphosphate; C04574 in the periplasm. Enterobacterial common antigen polymerase (periplasm), no gene assigned.
- fe3 + fe3hox-un → fe3hox in the extracellular space. Fe(III) hydroxamate Fe-loading reaction (spontaneaous), no gene assigned.
- fe3 + fecrm-un → fecrm in the extracellular space. Ferrichrome Fe(III)-loading reaction (spontaneous), no gene assigned.
- fe3 + feoxam-un → feoxam in the extracellular space. Ferroxamine Fe3-loading reaction (spontaneous), no gene assigned.
- NADPH + H+ + 5dglcn ⇌ NADP + glcn in the cytosol. ijo1366_ECOLI_268_5DGLCNR, no gene assigned.
- ATP + glcn → ADP + H+ + 6pgc in the cytosol. ijo1366_ECOLI_496_GNK, no gene assigned.
- 2-Acyl-sn-glycero-3-phosphoglycerol (n-C12:0) + H2O → H+ + ddca + Glycerophosphoglycerol in the cytosol. ijo1366_ECOLI_103_LPLIPAL2G120, no gene assigned.
- H+ + sbzcoa → H2O + 14dhncoa in the cytosol. 1,4-dihydroxy-2-napthoyl-CoA synthase, no gene assigned.
- H2O + N-acetylmuramate 6-phosphate → lac-D + acgam6p in the cytosol. ijo1366_ECOLI_319_ACM6PH, no gene assigned.
- CO2 + Ciliatine ⇌ Phosphonoalanine in the cytosol. R04246, no gene assigned.
- gdp + H+ + man1p → Phosphate + GDP-mannose in the cytosol. Mannose-1-phosphate guanylyltransferase (GDP), no gene assigned.
- 3-Oxooctadecanoyl-[acyl-carrier protein] + NADPH + H+ ⇌ (R)-3-Hydroxyoctadecanoyl-[acyl-carrier protein] + NADP in the cytosol. ijo1366_ECOLI_236_3OAR180, no gene assigned.
- (R)-3-Hydroxyoctadecanoyl-[acyl-carrier protein] → H2O + Trans-octadec-2-enoyl-[acyl-carrier protein] in the cytosol. ijo1366_ECOLI_209_3HAD180, no gene assigned.
- H2O + C03279 → Phosphate + PPi + H+ in the cytosol. ECOLI_1007_PPA2, no gene assigned.
- H2O + sl26da → Succinate + 26dap-LL in the cytosol. ijo1366_ECOLI_1016_SDPDS, no gene assigned.
- O2 + 2-Oxoglutarate + 5-Hydroxymethyluracil ⇌ H2O + CO2 + Succinate + 5-Formyluracil in the cytosol. 5-hydroxymethyluracil,2-oxoglutarate:oxygen oxidoreductase, no gene assigned.
- Succinyl-CoA + Citramalate ⇌ Succinate + Citramalyl-CoA in the cytosol. Succinyl-CoA:citramalate CoA-transferase, no gene assigned.
- Succinate + Propionyl-CoA → Succinyl-CoA + ppa in the cytosol. ijo1366_ECOLI_1124_PPCSCT, no gene assigned.
- H2O + Succinyl-CoA + thdp → CoA + sl2a6o in the cytosol. ijo1366_ECOLI_1019_THDPS, no gene assigned.
- 2-Oxoglutarate + sl26da ⇌ L-Glutamate + sl2a6o in the cytosol. ijo1366_ECOLI_374_SDPTA, no gene assigned.
- ATP + L-Glutamate → ADP + glu5p in the cytosol. ijo1366_ECOLI_501_GLU5K, no gene assigned.
- NADPH + H+ + glu5p → NADP + Phosphate + glu5sa in the cytosol. ijo1366_ECOLI_827_G5SD, no gene assigned.
- glu5sa → H2O + H+ + 1pyr5c in the cytosol. ijo1366_ECOLI_828_G5SADs, no gene assigned.
- NADPH + 2 H+ + 1pyr5c → NADP + L-Proline in the cytosol. ijo1366_ECOLI_60_P5CR, no gene assigned.
- FAD + L-Proline → H+ + fadh2 + 1pyr5c in the cytosol. ijo1366_ECOLI_742_PROD2, no gene assigned.
- H2O + NADP + L-Glutamate ⇌ NADPH + 2-Oxoglutarate + H+ + NH3 in the cytosol. ijo1366_ECOLI_822_GLUDy, no gene assigned.
- L-Glutamate + ohpb ⇌ 2-Oxoglutarate + 4-(Phosphonooxy)-threonine in the cytosol. ijo1366_ECOLI_824_OHPBAT, no gene assigned.
- 2-Oxoglutarate + H+ + ichor → CO2 + 2sephchc in the cytosol. 2-succinyl-5-enolpyruvyl-6-hydroxy-3-cyclohexene-1-carboxylate synthase, no gene assigned.
- 2sephchc → Pyruvate + 2shchc in the cytosol. ijo1366_R08166, no gene assigned.
- Pyruvate + H+ + DL-Glyceraldehyde 3-phosphate → CO2 + dxyl5p in the cytosol. ijo1366_ECOLI_776_DXPS, no gene assigned.